Cardiolipin Biosynthesis CL(i-12:0/19:0/i-22:0/23:0) (SMP0328049)

Organism: Mus musculus
Category: Metabolite Pathway / Metabolic

Description
Cardiolipin (CL) is an important component of the inner mitochondrial membrane where it constitutes about 20% of the total lipid composition. It is essential for the optimal function of numerous enzymes that are involved in mitochondrial energy metabolism (Wikipedia). Cardiolipin biosynthesis occurs mainly in the mitochondria, but there also exists an alternative synthesis route for CDP-diacylglycerol that takes place in the endoplasmic reticulum. This second route may supplement this pathway. All membrane-localized enzymes are coloured dark green in the image. First, dihydroxyacetone phosphate (or glycerone phosphate) from glycolysis is used by the cytosolic enzyme glycerol-3-phosphate dehydrogenase [NAD(+)] to synthesize sn-glycerol 3-phosphate. Second, the mitochondrial outer membrane enzyme glycerol-3-phosphate acyltransferase esterifies an acyl-group to the sn-1 position of sn-glycerol 3-phosphate to form 1-acyl-sn-glycerol 3-phosphate (lysophosphatidic acid or LPA). Third, the enzyme 1-acyl-sn-glycerol-3-phosphate acyltransferase converts LPA into phosphatidic acid (PA or 1,2-diacyl-sn-glycerol 3-phosphate) by esterifying an acyl-group to the sn-2 position of the glycerol backbone. PA is then transferred to the inner mitochondrial membrane to continue cardiolipin synthesis. Fourth, magnesium-dependent phosphatidate cytidylyltransferase catalyzes the conversion of PA into CDP-diacylglycerol. Fifth, CDP-diacylglycerol--glycerol-3-phosphate 3-phosphatidyltransferase synthesizes phosphatidylglycerophosphate (PGP). Sixth, phosphatidylglycerophosphatase and protein-tyrosine phosphatase dephosphorylates PGP to form phosphatidylglycerol (PG). Last, cardiolipin synthase catalyzes the synthesis of cardiolipin by transferring a phosphatidyl group from a second CDP-diacylglycerol to PG. It requires a divalent metal cation cofactor.

References
PMID 3027100, PMID 3755721, PMID 3015943, PMID 1721057, PMID 16682971, PMID 16141072